Pathway: Ubiquinone and other terpenoid-quinone biosynthesis - Microbacterium sp. 1.5R
KEGG pathway micr00130
Organism: Microbacterium sp. 1.5R (Prokaryotes > Bacteria > Actinomycetota > Microbacterium)
The steps and any description are KEGG's general ones. This genome's genes are matched to them by orthology.
Class: Metabolism > Metabolism of cofactors and vitamins

Ubiquinone (UQ), also called coenzyme Q, and plastoquinone (PQ) are electron carriers in oxidative phosphorylation and photosynthesis, respectively. The quinoid nucleus of ubiquinone is derived from the shikimate pathway; 4-hydroxybenzoate is directly formed from chorismate in bacteria, while it can be formed from either chorismate or tyrosine in yeast. The following biosynthesis of terpenoid moiety involves reactions of prenylation, decarboxylation, and three hydroxylations alternating with three methylations. The order of these reactions are somewhat different between bacteria and yeast. Phylloquinone (vitamin K1), menaquinone (vitamin K2), and tocopherol (vitamin E) are fat-soluble vitamins. Phylloquinone is a compound present in all photosynthetic plants serving as a cofactor for photosystem I-mediated electron transport. Menaquinone is an obligatory component of the electron-transfer pathway in bacteria.

## Menaquinone biosynthesis, chorismate (+ polyprenyl-PP) => menaquinol (module M00116, partly present)
(1) Chorismate <=> Isochorismate (R01717, EC 5.4.4.2). Catalysed by menaquinone-specific isochorismate synthase: BMW26_13350.
(2) Isochorismate => 2-Succinyl-5-enolpyruvyl-6-hydroxy-3-cyclohexene-1-carboxylate. Isochorismate + 2-Oxoglutarate <=> 2-Succinyl-5-enolpyruvyl-6-hydroxy-3-cyclohexene-1-carboxylate + CO2 (R08165, EC 2.2.1.9). Catalysed by 2-succinyl-5-enolpyruvyl-6-hydroxy-3-cyclohexene-1-carboxylate synthase: BMW26_13360.
(3) 2-Succinyl-5-enolpyruvyl-6-hydroxy-3-cyclohexene-1-carboxylate => (1R,6R)-6-Hydroxy-2-succinylcyclohexa-2,4-diene-1-carboxylate. Reaction R08166. No gene is listed for this step.
(4) (1R,6R)-6-Hydroxy-2-succinylcyclohexa-2,4-diene-1-carboxylate => 2-Succinylbenzoate. 2-Succinylbenzoate + H2O <=> (1R,6R)-6-Hydroxy-2-succinylcyclohexa-2,4-diene-1-carboxylate (R04031, EC 4.2.1.113). Catalysed by o-succinylbenzoate synthase: BMW26_03700.
(5) 2-Succinylbenzoate => 2-Succinylbenzoyl-CoA. ATP + 2-Succinylbenzoate + CoA <=> AMP + Diphosphate + 2-Succinylbenzoyl-CoA (R04030, EC 6.2.1.26). Catalysed by o-succinylbenzoate---CoA ligase: BMW26_03725.
(6) 2-Succinylbenzoyl-CoA <=> 1,4-Dihydroxy-2-naphthoyl-CoA. 2-Succinylbenzoyl-CoA <=> 1,4-Dihydroxy-2-naphthoyl-CoA + H2O (R07263, EC 4.1.3.36). Catalysed by naphthoate synthase: BMW26_03720.
(7) 1,4-Dihydroxy-2-naphthoyl-CoA => 1,4-Dihydroxy-2-naphthoate. Reaction R07262. No gene is listed for this step.
(8) 1,4-Dihydroxy-2-naphthoate + all-trans-Polyprenyl diphosphate => Demethylmenaquinol. all-trans-Polyprenyl diphosphate + 1,4-Dihydroxy-2-naphthoate <=> Demethylmenaquinol + Diphosphate + CO2 (R10757, EC 2.5.1.74). Catalysed by 1,4-dihydroxy-2-naphthoate polyprenyltransferase: BMW26_13470.
(9) Demethylmenaquinol => Menaquinol. Demethylmenaquinol + S-Adenosyl-L-methionine <=> Menaquinol + S-Adenosyl-L-homocysteine (R09736, EC 2.1.1.163). Catalysed by demethylmenaquinone methyltransferase / 2-methoxy-6-polyprenyl-1,4-benzoquinol methylase: BMW26_13340.

## Further reactions
2-Methoxy-6-all-trans-polyprenyl-1,4-benzoquinol => 5-Methoxy-2-methyl-3-(all-trans-polyprenyl)benzene-1,4-diol. S-Adenosyl-L-methionine + 2-Methoxy-6-all-trans-polyprenyl-1,4-benzoquinol <=> S-Adenosyl-L-homocysteine + 5-Methoxy-2-methyl-3-(all-trans-polyprenyl)benzene-1,4-diol (R09737, EC 2.1.1.201). Catalysed by demethylmenaquinone methyltransferase / 2-methoxy-6-polyprenyl-1,4-benzoquinol methylase: BMW26_13340.
Phylloquinone => Phylloquinol. Phylloquinone + NADH + H+ <=> Phylloquinol + NAD+ (R03816, EC 1.6.5.2). Catalysed by NAD(P)H dehydrogenase (quinone): BMW26_00470; NAD(P)H dehydrogenase (quinone): BMW26_04005.
Menaquinone => Menaquinol. Menaquinone + H+ + NADH <=> Menaquinol + NAD+ (R02964, EC 1.6.5.2). Catalysed by NAD(P)H dehydrogenase (quinone): BMW26_00470; NAD(P)H dehydrogenase (quinone): BMW26_04005.
2-Polyprenyl-6-methoxy-1,4-benzoquinone + S-Adenosyl-L-methionine <=> 2-Polyprenyl-3-methyl-6-methoxy-1,4-benzoquinone + S-Adenosyl-L-homocysteine (R08774). Catalysed by demethylmenaquinone methyltransferase / 2-methoxy-6-polyprenyl-1,4-benzoquinol methylase: BMW26_13340.
